1241616.6 (emmamglass/PATHGENN): Fatty Acid Degradation
Organism: Staphylococcus aureus subsp. aureus DSM 20231
7 reactions and 13 genes.
The model file names no subsystems; reactions are grouped by the subsystem or pathway that their identifiers have in BiGG, VMH, KEGG or MetaCyc, so a group may be only a fragment of its pathway.
The model names genes by KEGG entries, such as sau:SA0534. These are probably homologs, not this organism's own genes.

1. Acetyl-Coa C-Acyltransferase, Putative / 3-Ketoacyl-Coa Thiolase, Putative (rxn31210_c), EC 2.3.1.9
   2 Acetyl-CoA ⇌ CoA + Acetoacetyl-CoA  (cytosol)
   Genes: sau:SA0534 or sax:USA300HOU_0375

2. Long-Chain-3-Hydroxyacyl-Coa Dehydrogenase (rxn27455_c), EC 1.1.1.211, 1.1.1.35
   NAD + (S)-3-Hydroxybutyryl-CoA ⇌ NADH + H+ + Acetoacetyl-CoA  (cytosol)
   Genes: sac:SACOL0212

3. primary_alcohol:NAD+ oxidoreductase (rxn05871_c), EC 1.1.1.1, 1.1.1.71
   1-Alcohol + NAD ⇌ NADH + H+ + RCHO  (cytosol)
   Genes: sac:SACOL0135 or reh:H16_B1699 or sah:SaurJH1_0643 or ene:ENT_01630

4. Aldehyde:NAD+ oxidoreductase (rxn15053_c), EC 1.2.1.3, 1.2.1.5
   H2O + NAD + RCHO ⇌ Fatty acid + NADH + 2 H+  (cytosol)
   Genes: sau:SA1924 or sac:SACOL0154 or sam:MW1861

5. Glutaryl-CoA:(acceptor) 2,3-oxidoreductase (decarboxylating) (rxn01802_c), EC 1.3.99.7
   FAD + Glutaryl-CoA + H+ ⇌ Crotonyl-CoA + FADH2 + CO2  (cytosol)
   Genes: sas:SAS0209

6. Probable Enoyl-Coa Hydratase/Isomerase (rxn34630_c), EC 4.2.1.-, 4.2.1.17, 4.2.1.55
   H2O + Crotonyl-CoA ⇌ (S)-3-Hydroxybutyryl-CoA  (cytosol)
   Genes: dex:HWD60_13890

7. Butanoyl-CoA:oxygen 2-oxidoreductase (rxn31412_c), EC 1.3.3.6, 1.3.8.1, 1.3.99.-
   FAD + Butyryl-CoA ⇌ Crotonyl-CoA + FADH2  (cytosol)
   Genes: csh:Closa_3930

Genes: sau:SA0534, sax:USA300HOU_0375, sac:SACOL0135, reh:H16_B1699, sah:SaurJH1_0643, ene:ENT_01630, sas:SAS0209, sau:SA1924, sac:SACOL0154, sam:MW1861, dex:HWD60_13890, csh:Closa_3930, sac:SACOL0212